dTDP-rhamnose synthesis in Escherichia coli K-12
Subsystem of Escherichia_coli_K12_SEED_model (ErlonMendes/Engenharia-Quimica-MATLAB), a genome-scale metabolic model of Escherichia coli K-12. It holds 4 reactions and 6 genes.

reaction | equation | compartment | EC | gene rule | PMID
dTTP:alpha-D-glucose-1-phosphate thymidylyltransferase | Glucose-1-phosphate + TTP <-> PPi + dTDPglucose | cytosol | 2.7.7.33 | (peg.2015) or (peg.3718) | -
dTDPglucose 4,6-hydro-lyase | dTDPglucose -> H2O + dTDP-4-oxo-6-deoxy-D-glucose | cytosol | 4.2.1.46 | (peg.2017) or (peg.3717) | -
dTDP-4-dehydro-6-deoxy-D-glucose 3,5-epimerase | dTDP-4-oxo-6-deoxy-D-glucose <-> dTDP-4-oxo-L-rhamnose | cytosol | 5.1.3.13 | peg.2014 | -
dTDP-6-deoxy-L-mannose:NADP+ 4-oxidoreductase | NADP + dTDP-rhamnose <-> NADPH + H+ + dTDP-4-oxo-L-rhamnose | cytosol | 1.1.1.133 | peg.2016 | -